AGORA2 Acinetobacter baumannii AB210: Purine synthesis
Organism: Acinetobacter baumannii AB210
12 reactions and 11 genes.

reaction | equation | compartment | EC | gene rule | PMID
ADSL1r: adenylsuccinate lyase | N6-(1,2-Dicarboxyethyl)-AMP ⇌ AMP + Fumarate | cytosol | 4.3.2.2 | AB210_RS06060 | -
ADSL2r: adenylosuccinate lyase | (S)-2-[5-Amino-1-(5-phospho-D-ribosyl)imidazole-4-carboxamido]succinate ⇌ 5-Amino-1-(5-Phospho-D-ribosyl)imidazole-4-carboxamide + Fumarate | cytosol | 4.3.2.2 | AB210_RS06060 | -
AICART: Phosphoribosylaminoimidazolecarboxamide Formyltransferase | 10-Formyltetrahydrofolate + 5-Amino-1-(5-Phospho-D-ribosyl)imidazole-4-carboxamide ⇌ 5-Formamido-1-(5-phospho-D-ribosyl)imidazole-4-carboxamide + 5,6,7,8-Tetrahydrofolate | cytosol | 2.1.2.3 | 886886.3.2050_12.peg | -
IMPC: IMP Cyclohydrolase | Water + IMP ⇌ 5-Formamido-1-(5-phospho-D-ribosyl)imidazole-4-carboxamide | cytosol | 2.1.2.3, 3.5.4.10 | 886886.3.2050_12.peg | -
GLUPRT: Glutamine Phosphoribosyldiphosphate Amidotransferase | L-glutamine + Water + 5-Phospho-alpha-D-ribose 1-diphosphate → L-glutamate + Diphosphate + 5-Phospho-beta-D-ribosylamine | cytosol | 2.4.2.14 | 886886.3.1726.peg | -
PRAGS: phosphoribosylglycinamide synthetase | ATP + Glycine + 5-Phospho-beta-D-ribosylamine → ADP + N1-(5-Phospho-D-ribosyl)glycinamide + proton + hydrogenphosphate | cytosol | 6.3.4.13 | 886886.3.2051.peg | -
GARFTi: phosphoribosylglycinamide formyltransferase, irreversible | 10-Formyltetrahydrofolate + N1-(5-Phospho-D-ribosyl)glycinamide → N2-Formyl-N1-(5-phospho-D-ribosyl)glycinamide + proton + 5,6,7,8-Tetrahydrofolate | cytosol | 2.1.2.2 | 886886.3.211_3.peg or 886886.3.809_4.peg | -
PRFGS: Phosphoribosylformylglycinamidine Synthase | ATP + N2-Formyl-N1-(5-phospho-D-ribosyl)glycinamide + L-glutamine + Water → ADP + 2-(Formamido)-N1-(5-phospho-D-ribosyl)acetamidine + L-glutamate + proton + hydrogenphosphate | cytosol | 6.3.5.3 | 886886.3.189_5_6.peg or 886886.3.189_5_6.peg | -
PRAIS: phosphoribosylaminoimidazole synthase | ATP + 2-(Formamido)-N1-(5-phospho-D-ribosyl)acetamidine → ADP + 5-amino-1-(5-phospho-D-ribosyl)imidazole + 2 proton + hydrogenphosphate | cytosol | 6.3.3.1 | 886886.3.210_8.peg | -
AIRC4: Phosphoribosylaminoimidazole carboxylase | 5-amino-1-(5-phospho-D-ribosyl)imidazole + ATP + Bicarbonate → 5-amino-1-(5-phospho-D-ribosyl)imidazole-4-carboxylate + ADP + proton + hydrogenphosphate | cytosol | 4.1.1.21 | 886886.3.3299_9.peg | -
PRASCSi: phosphoribosylaminoimidazolesuccinocarboxamide synthase | 5-amino-1-(5-phospho-D-ribosyl)imidazole-4-carboxylate + L-aspartate + ATP → (S)-2-[5-Amino-1-(5-phospho-D-ribosyl)imidazole-4-carboxamido]succinate + ADP + proton + hydrogenphosphate | cytosol | 6.3.2.6 | 886886.3.3098_10.peg | -
GART: GAR transformylase-T | ATP + Formate + N1-(5-Phospho-D-ribosyl)glycinamide → ADP + N2-Formyl-N1-(5-phospho-D-ribosyl)glycinamide + proton + hydrogenphosphate | cytosol | 2.1.2.- | AB210_RS09560 | -

Genes: AB210_RS06060, 886886.3.2050_12.peg, 886886.3.3299_9.peg, 886886.3.211_3.peg, 886886.3.809_4.peg, AB210_RS09560, 886886.3.1726.peg, 886886.3.2051.peg, 886886.3.210_8.peg, 886886.3.3098_10.peg, 886886.3.189_5_6.peg